1354.501 (emmamglass/ProbioticsAndWomensHealth): Sphingolipid metabolism
Organism: Enterococcus hirae
4 reactions and 6 genes.
The model file names no subsystems; reactions are grouped by the subsystem or pathway that their identifiers have in BiGG, VMH, KEGG or MetaCyc, so a group may be only a fragment of its pathway.
The model names genes by KEGG entries, such as ehr:EHR_10870. These are probably homologs, not this organism's own genes.

reaction | equation | compartment | EC | gene rule | PMID
rxn33707_c: Digalactosylceramide galactohydrolase | Digalactosylceramide + H2O <-> beta D-Galactose + Cerebroside | cytosol | 3.2.1.22 | ehr:EHR_10870 | -
rxn15443_c: Acylneuraminyl hydrolase | 5-acetamido-3,5-dideoxy-D-glycero-beta-D-galacto-non-2-ulopyranosonate + Cerebroside <-> GM4 + H2O | cytosol | 3.2.1.18 | tpyo:X956_00875 | -
rxn06798_c: Sulfatide sulfohydrolase | Sulfatide + H2O <-> Sulfate + H+ + Cerebroside | cytosol | 3.1.6.1, 3.1.6.8 | vir:X953_15095 | -
rxn15402_c: R06099 | LacCer + H2O <-> Glucocerebroside + alpha-D-Galactose | cytosol | 3.2.1.23 | edu:LIU_09225 or ehr:EHR_10875 or lrs:PX52LOC_03356 | -